blankName (saracardoso/Metabolic_Models): Eicosanoid metabolism
Organism: Homo sapiens
30 reactions and 32 genes.

- arachidonate + O2 → 12(R)-HPETE in the cytosol. MAR08545 (EC 1.13.11.-), encoded by ALOX12B.
- (13E)-11alpha-hydroxy-9,15-dioxoprost-13-enoate + H+ + NADPH ⇌ NADP+ + prostaglandin E1 in the cytosol. MAR08546, encoded by DHRS4 or CBR1 or CBR3.
- H2O + leukotriene C4 ⇌ glycine + leukotriene F4 in the cytosol. MAR08547, no gene assigned.
- H2O + LTD4 ⇌ glycine + leukotriene E4 in the cytosol. MAR08552, no gene assigned.
- H2O + leukotriene F4 ⇌ glutamate + leukotriene E4 in the cytosol. MAR08549, no gene assigned.
- GSH + leukotriene A4 → leukotriene C4 in the endoplasmic reticulum. MAR08550 (EC 4.4.1.20), encoded by LTC4S. Closed in the default model.
- H2O + leukotriene C4 → glutamate + LTD4 in the endoplasmic reticulum. MAR08548 (EC 2.3.2.2), encoded by GGT5 or GGT1 or GGTLC2 or GGT7 or GGT2P or GGTLC1 or GGT6. Closed in the default model.
- arachidonate + H+ + NADPH + O2 → 12-hydroxy-arachidonate + H2O + NADP+ in the endoplasmic reticulum. MAR08554 (EC 1.14.14.1), encoded by CYP2F1.
- arachidonate + H+ + NADPH + O2 → 18-hydroxy-arachidonate + H2O + NADP+ in the endoplasmic reticulum. MAR08555 (EC 1.14.14.1), encoded by CYP4F8.
- arachidonate + H+ + NADPH + O2 → 10-HETE + H2O + NADP+ in the endoplasmic reticulum. MAR08556 (EC 1.14.14.1), encoded by CYP4F12.
- arachidonate + H+ + NADPH + 2 O2 → H2O + NADP+ + prostaglandin H2 in the cytosol. MAR08557 (EC 1.14.99.1), encoded by PTGS2 or PTGS1. Closed in the default model.
- arachidonate + H+ + NADPH + 2 O2 → H2O + NADP+ + prostaglandin H2 in the endoplasmic reticulum. MAR08558 (EC 1.14.99.1), encoded by PTGS2 or PTGS1. Closed in the default model.
- prostaglandin D2 → prostaglandin H2 in the endoplasmic reticulum. MAR08559 (EC 5.3.99.2), encoded by PTGDS or HPGDS. Closed in the default model.
- prostaglandin E2 → prostaglandin H2 in the endoplasmic reticulum. MAR08560 (EC 5.3.99.3), encoded by PTGES3 or PTGES2 or PTGES. Closed in the default model.
- 20-OH-LTB4 + O2 → 20-COOH-LTB4 + H+ + H2O in the endoplasmic reticulum. MAR08561, no gene assigned. Closed in the default model.
- 20-OH-LTB4 + NADPH + 1.5 O2 → 20-COOH-LTB4 + 2 H2O + NADP+ in the endoplasmic reticulum. Cytochrome P450 Leukotriene B4, no gene assigned. PMID 11160764, 2172735, 3001504. Closed in the default model.
- prostaglandin E2 → H2O + prostaglandin A2 in the mitochondria. RE2078M, no gene assigned. PMID 10200320, 234423. Closed in the default model.
- 6,7-dihydro-5-oxo-12-epi-LTB4 + ATP + CoA → 5-oxo-12(R)-hydroxy-eicosa-(8E,10E,14Z)-trienoyl-CoA + AMP + PPi in the mitochondria. Long-Chain-Fatty-Acid- Coenzyme A Ligase (EC 6.2.1.3), encoded by ACSL4 or ACSL3 or ACSL1 or ACSL6 or ACSL5. PMID 9784915. Closed in the default model.
- 6,7-dihydro-5-oxo-12-epi-LTB4 + ATP + CoA → 5-oxo-12(R)-hydroxy-eicosa-(8E,10E,14Z)-trienoyl-CoA + AMP + PPi in the endoplasmic reticulum. Long-Chain-Fatty-Acid- Coenzyme A Ligase (EC 6.2.1.3), encoded by ACSL4 or ACSL3 or SLC27A2 or ACSL1 or ACSL6 or ACSL5. PMID 9784915. Closed in the default model.
- 6,7-dihydro-5-oxo-12-epi-LTB4 + ATP + CoA → 5-oxo-12(R)-hydroxy-eicosa-(8E,10E,14Z)-trienoyl-CoA + AMP + PPi in the peroxisome. Long-Chain-Fatty-Acid- Coenzyme A Ligase (EC 6.2.1.3), encoded by ACSL4 or ACSL3 or SLC27A2 or ACSL1 or ACSL6 or ACSL5. PMID 9784915. Closed in the default model.
- prostaglandin J2 → delta-12-prostaglandin J2 in the endoplasmic reticulum. RE3421R, no gene assigned. PMID 11786541, 8521498. Closed in the default model.
- 10,11-dihydro-12-epi-LTB4 + H+ + NADPH + O2 → 20-OH-10,11-dihydro-LTB4 + H2O + NADP+ in the cytosol. Leukotriene-B4 20-Monooxygenase (EC 1.14.13.30), no gene assigned. PMID 8244977, 9862787. Closed in the default model.
- H+ + NADPH + O2 + 10,11-dihydro-12-epi-LTB4 → 20-OH-10,11-dihydro-LTB4 + H2O + NADP+ in the endoplasmic reticulum. Leukotriene-B4 20-Monooxygenase (EC 1.14.13.30), encoded by CYP4F22 or CYP4F2 or CYP4F3. PMID 8244977, 9862787. Closed in the default model.
- 10,11-dihydro-12-epi-LTB4 + ATP + CoA ⇌ 10,11-dihydro-LTB4-CoA + AMP + PPi in the mitochondria. Long-Chain-Fatty-Acid- Coenzyme A Ligase (EC 6.2.1.3), encoded by ACSL4 or ACSL3 or ACSL1 or ACSL6 or ACSL5. PMID 9784915.
- ATP + CoA + 10,11-dihydro-12-epi-LTB4 → 10,11-dihydro-LTB4-CoA + AMP + PPi in the endoplasmic reticulum. Long-Chain-Fatty-Acid- Coenzyme A Ligase (EC 6.2.1.3), encoded by ACSL4 or ACSL3 or SLC27A2 or ACSL1 or ACSL6 or ACSL5. PMID 9784915. Closed in the default model.
- 10,11-dihydro-12-epi-LTB4 + ATP + CoA ⇌ 10,11-dihydro-LTB4-CoA + AMP + PPi in the peroxisome. Long-Chain-Fatty-Acid- Coenzyme A Ligase (EC 6.2.1.3), encoded by ACSL4 or ACSL3 or SLC27A2 or ACSL1 or ACSL6 or ACSL5. PMID 9784915.
- 3 arachidonate + 5 H+ + 5 O2- → 3 12-peroxy-(5Z,8Z,10E,14Z)-eicosatetraenoate + 4 H2O in the cytosol. RE3452C, no gene assigned. PMID 2123555.
- 15(S)-HPETE → 15(S)-HEPE + H2O in the cytosol. RE3490C (EC 3.1.2.2), no gene assigned. PMID 11034610. Closed in the default model.
- NAD+ + prostaglandin F2alpha ⇌ H+ + NADH + 15-Keto-Prostaglandin F2A in the cytosol. Formation of 15-Keto-Prostaglandin F2A (EC 1.1.1.141, 1.1.1.196), encoded by HPGD. PMID 21962087.
- H2O + thromboxane A2 ⇌ thromboxane B2 in the cytosol. Formation of Thromboxane B2, no gene assigned. PMID 21962087.